peptidoglycan recycling I in Akkermansia muciniphila
Subsystem of YL44 (AGStecher/OMM12-Resource), a genome-scale metabolic model of Akkermansia muciniphila. It holds 13 reactions and 10 genes.

1. chitobiose N-acetylglucosaminohydrolase, EC 3.2.1.52, 3.2.1.29, 3.2.1.30
   H2O + Chitobiose → 2 N-Acetyl-D-glucosamine  (cytosol)
   Genes: QQR32508_1 or QQR33026_1 or QQR33171_1 or QQR33736_1 or QQR34086_1 or QQR34087_1 or QQR34230_1
   KEGG R00022, R06141; MetaNetX MNXR95628

2. Phosphoenolpyruvate:UDP-N-acetyl-D-glucosamine 1-carboxyvinyl-transferase, EC 2.5.1.7
   Phosphoenolpyruvate + UDP-N-acetylglucosamine → Phosphate + UDP-N-acetylglucosamine enolpyruvate  (cytosol)
   Genes: QQR33983_1
   KEGG R00660; MetaNetX MNXR105032

3. UDP-N-acetylmuramate:NADP+ oxidoreductase, EC 1.3.1.98, 1.1.1.158
   H+ + NADH + UDP-N-acetylglucosamine enolpyruvate → NAD + UDP-MurNAc  (cytosol)
   Genes: QQR32790_1
   MetaNetX MNXR108012

4. UDP-N-acetylmuramate:NADP+ oxidoreductase, EC 1.3.1.98, 1.1.1.158
   H+ + NADPH + UDP-N-acetylglucosamine enolpyruvate → NADP + UDP-MurNAc  (cytosol)
   Genes: QQR32790_1
   MetaNetX MNXR105041

5. N-Acetyl-D-glucosamine-6-phosphate amidohydrolase, EC 3.5.1.25, 3.5.1.80
   H2O + N-Acetyl-D-glucosamine 6-phosphate → Acetate + D-Glucosamine phosphate  (cytosol)
   Genes: QQR33100_1
   KEGG R02059; MetaNetX MNXR95528

6. N-Acetyl-D-galactosamine 6-phosphate amidohydrolase, EC 3.5.1.25, 3.5.1.80
   H2O + N-Acetyl-D-galactosamine 6-phosphate ⇌ Acetate + D-Galactosamine 6-phosphate  (cytosol)
   Genes: QQR33100_1
   KEGG R05168; MetaNetX MNXR109369

7. beta-D-Galactosyl-1,4-beta-D-glucosylceramide N-acetylhexosaminohydrolase, EC 3.2.1.52, 3.2.1.29, 3.2.1.30
   H2O + GA2 → LacCer + N-Acetyl-D-chondrosamine  (cytosol)
   Genes: QQR32508_1 or QQR33026_1 or QQR33171_1 or QQR33736_1 or QQR34086_1 or QQR34087_1 or QQR34230_1
   KEGG R03492, R06001; MetaNetX MNXR108207

8. Trihexosylceramide N-acetylhexosaminohydrolase, EC 3.2.1.52, 3.2.1.29, 3.2.1.30
   H2O + Globoside → N-Acetyl-D-chondrosamine + Trihexosylceramide  (cytosol)
   Genes: QQR32508_1 or QQR33026_1 or QQR33171_1 or QQR33736_1 or QQR34086_1 or QQR34087_1 or QQR34230_1
   KEGG R04184, R05963; MetaNetX MNXR108717

9. N-Acetyl-D-galactosaminyl-(N-acetylneuraminyl)-D-galactosyl-D- glucosylceramide N-acetylhexosaminohydrolase, EC 3.2.1.52, 3.2.1.29, 3.2.1.30
   H2O + GM2 → N-Acetyl-D-chondrosamine + GM3  (cytosol)
   Genes: QQR32508_1 or QQR33026_1 or QQR33171_1 or QQR33736_1 or QQR34086_1 or QQR34087_1 or QQR34230_1
   KEGG R04586, R06004; MetaNetX MNXR108983

10. chitobiose N-acetylglucosaminohydrolase, EC 3.2.1.52, 3.2.1.29, 3.2.1.30
   H2O + Chitobiose → 2 N-Acetyl-beta-D-glucosamine  (cytosol)
   Genes: QQR32508_1 or QQR33026_1 or QQR33171_1 or QQR33736_1 or QQR34086_1 or QQR34087_1 or QQR34230_1

11. beta-D-Galactosyl-1,4-beta-D-glucosylceramide N-acetylhexosaminohydrolase, EC 3.2.1.52, 3.2.1.29, 3.2.1.30
   H2O + GA2 → LacCer + N-Acetyl-beta-D-galactosamine  (cytosol)
   Genes: QQR32508_1 or QQR33026_1 or QQR33171_1 or QQR33736_1 or QQR34086_1 or QQR34087_1 or QQR34230_1

12. Trihexosylceramide N-acetylhexosaminohydrolase, EC 3.2.1.52, 3.2.1.29, 3.2.1.30
   H2O + Globoside → Trihexosylceramide + N-Acetyl-beta-D-galactosamine  (cytosol)
   Genes: QQR32508_1 or QQR33026_1 or QQR33171_1 or QQR33736_1 or QQR34086_1 or QQR34087_1 or QQR34230_1

13. N-Acetyl-D-galactosaminyl-(N-acetylneuraminyl)-D-galactosyl-D- glucosylceramide N-acetylhexosaminohydrolase, EC 3.2.1.52, 3.2.1.29, 3.2.1.30
   H2O + GM2 → GM3 + N-Acetyl-beta-D-galactosamine  (cytosol)
   Genes: QQR32508_1 or QQR33026_1 or QQR33171_1 or QQR33736_1 or QQR34086_1 or QQR34087_1 or QQR34230_1

Genes: QQR32508_1, QQR33026_1, QQR33171_1, QQR33736_1, QQR34086_1, QQR34087_1, QQR34230_1, QQR33983_1, QQR33100_1, QQR32790_1